. (ModelSEED/MicrobiomeNotebooks): Thiamine metabolism
Organism: Roseburia intestinalis
9 reactions and 8 genes.
The model file names no subsystems; reactions are grouped by the subsystem or pathway that their identifiers have in BiGG, VMH, KEGG or MetaCyc, so a group may be only a fragment of its pathway.

- ATP + Toxopyrimidine → ADP + H+ + 4-Amino-5-phosphomethyl-2-methylpyrimidine in the cytosol. ATP:4-amino-5-hydroxymethyl-2-methylpyrimidine 5-phosphotransferase (EC 2.7.1.49), encoded by GGDGDE_07795.
- ATP + H+ + 4-Amino-5-phosphomethyl-2-methylpyrimidine → ADP + 4-Amino-2-methyl-5-diphosphomethylpyrimidine in the cytosol. ATP:4-amino-2-methyl-5-phosphomethylpyrimidine phosphotransferase (EC 2.7.4.7), encoded by GGDGDE_07795.
- 4-Methyl-5--2-phosphoethyl-thiazole + 4-Amino-2-methyl-5-diphosphomethylpyrimidine → PPi + Thiamine phosphate in the cytosol. 2-methyl-4-amino-5-hydroxymethylpyrimidine-diphosphate:4-methyl-5-(2-phosphoethyl)-thiazole 2-methyl-4-aminopyridine-5-methenyltransferase (EC 2.5.1.3), encoded by GGDGDE_18095.
- 2 H+ + 4-Amino-2-methyl-5-diphosphomethylpyrimidine + 2-(2-Carboxy-4-methylthiazol-5-yl)ethyl phosphate → CO2 + PPi + Thiamine phosphate in the cytosol. thiamine-phosphate diphosphorylase (EC 2.5.1.3), encoded by GGDGDE_18095.
- ATP + Thiamin → AMP + TPP + H+ in the cytosol. ATP:thiamine diphosphotransferase (EC 2.7.6.2), encoded by GGDGDE_07090 or GGDGDE_07090.
- Pyruvate + H+ + Glyceraldehyde3-phosphate → CO2 + 1-deoxy-D-xylulose5-phosphate in the cytosol. 1-Deoxy-D-xylulose-5-phosphate pyruvate-lyase (carboxylating) (EC 2.2.1.7), encoded by GGDGDE_06495 or GGDGDE_08680.
- ATP + 4-Methyl-5--2-hydroxyethyl-thiazole → ADP + H+ + 4-Methyl-5--2-phosphoethyl-thiazole in the cytosol. ATP:4-methyl-5-(2-hydroxyethyl)-thiazole 2-phosphotransferase (EC 2.7.1.50), encoded by GGDGDE_18100.
- (2R,5Z)-4-methyl-5-[2-(phosphonatooxy)ethylidene]-2,5-dihydro-1,3-thiazole-2-carboxylate → 2-(2-Carboxy-4-methylthiazol-5-yl)ethyl phosphate in the cytosol. 2-(2-carboxy-4-methylthiazol-5-yl)ethyl phosphate isomerase (EC 5.3.99.10), encoded by GGDGDE_08790.
- S-Adenosyl-L-methionine + AIR → Formate + L-Methionine + H+ + CO + 4-Amino-5-phosphomethyl-2-methylpyrimidine + 5'-Deoxyadenosine in the cytosol. thiC (gene name) (EC 4.1.99.17), encoded by GGDGDE_15500.

Genes: GGDGDE_18095, GGDGDE_07795, GGDGDE_07090, GGDGDE_06495, GGDGDE_08680, GGDGDE_18100, GGDGDE_08790, GGDGDE_15500